A KEGG organism pathway
Organism: Brevibacterium aurantiacum (Prokaryotes > Bacteria > Actinomycetota > Brevibacterium)
Derived from the reference map by orthology, which does not show that the pathway is active here.

## Reaction sequence 1 (genes listed for only part of it)
Step 1: Palmitoyl-CoA => trans-Hexadec-2-enoyl-CoA. Palmitoyl-CoA + FAD <=> trans-Hexadec-2-enoyl-CoA + FADH2 (R01279, EC 1.3.3.6, 1.3.8.7, 1.3.8.8). Catalysed by acyl-CoA oxidase: BLSMQ_2105; acyl-CoA dehydrogenase: BLSMQ_0556, BLSMQ_1364; long-chain-acyl-CoA dehydrogenase: BLSMQ_0597.
Step 2: trans-Hexadec-2-enoyl-CoA <=> (S)-3-Hydroxyhexadecanoyl-CoA. (S)-3-Hydroxyhexadecanoyl-CoA <=> trans-Hexadec-2-enoyl-CoA + H2O (R04738, EC 4.2.1.17). Catalysed by enoyl-CoA hydratase: BLSMQ_1273; 3-hydroxyacyl-CoA dehydrogenase / enoyl-CoA hydratase / 3-hydroxybutyryl-CoA epimerase: BLSMQ_0970.
Step 3: (S)-3-Hydroxyhexadecanoyl-CoA <=> 3-Oxopalmitoyl-CoA. (S)-3-Hydroxyhexadecanoyl-CoA + NAD+ <=> 3-Oxopalmitoyl-CoA + NADH + H+ (R04737, EC 1.1.1.35). Catalysed by 3-hydroxyacyl-CoA dehydrogenase / enoyl-CoA hydratase / 3-hydroxybutyryl-CoA epimerase: BLSMQ_0970.
Step 4: 3-Oxopalmitoyl-CoA <=> Tetradecanoyl-CoA + Acetyl-CoA. Tetradecanoyl-CoA + Acetyl-CoA <=> CoA + 3-Oxopalmitoyl-CoA (R03991, EC 2.3.1.16). Catalysed by acetyl-CoA acyltransferase: BLSMQ_2376.
Step 5: Tetradecanoyl-CoA => trans-Tetradec-2-enoyl-CoA. Tetradecanoyl-CoA + FAD <=> trans-Tetradec-2-enoyl-CoA + FADH2 (R03990, EC 1.3.3.6, 1.3.8.7, 1.3.8.8). Catalysed by acyl-CoA oxidase: BLSMQ_2105; acyl-CoA dehydrogenase: BLSMQ_0556, BLSMQ_1364; long-chain-acyl-CoA dehydrogenase: BLSMQ_0597.
Step 6: trans-Tetradec-2-enoyl-CoA <=> (S)-3-Hydroxytetradecanoyl-CoA. (S)-3-Hydroxytetradecanoyl-CoA <=> trans-Tetradec-2-enoyl-CoA + H2O (R04740, EC 4.2.1.17). Catalysed by enoyl-CoA hydratase: BLSMQ_1273; 3-hydroxyacyl-CoA dehydrogenase / enoyl-CoA hydratase / 3-hydroxybutyryl-CoA epimerase: BLSMQ_0970.
Step 7: (S)-3-Hydroxytetradecanoyl-CoA <=> 3-Oxotetradecanoyl-CoA. (S)-3-Hydroxytetradecanoyl-CoA + NAD+ <=> 3-Oxotetradecanoyl-CoA + NADH (R04739, EC 1.1.1.35). Catalysed by 3-hydroxyacyl-CoA dehydrogenase / enoyl-CoA hydratase / 3-hydroxybutyryl-CoA epimerase: BLSMQ_0970.
Step 8: 3-Oxotetradecanoyl-CoA <=> Lauroyl-CoA + Acetyl-CoA. Lauroyl-CoA + Acetyl-CoA <=> CoA + 3-Oxotetradecanoyl-CoA (R03858, EC 2.3.1.16). Catalysed by acetyl-CoA acyltransferase: BLSMQ_2376.
Step 9: Lauroyl-CoA => 2-trans-Dodecenoyl-CoA. Lauroyl-CoA + FAD <=> 2-trans-Dodecenoyl-CoA + FADH2 (R03857, EC 1.3.3.6, 1.3.8.7, 1.3.8.8). Catalysed by acyl-CoA oxidase: BLSMQ_2105; acyl-CoA dehydrogenase: BLSMQ_0556, BLSMQ_1364; long-chain-acyl-CoA dehydrogenase: BLSMQ_0597.
Step 10: 2-trans-Dodecenoyl-CoA <=> (S)-3-Hydroxydodecanoyl-CoA. (S)-3-Hydroxydodecanoyl-CoA <=> 2-trans-Dodecenoyl-CoA + H2O (R04170, EC 4.2.1.17). Catalysed by enoyl-CoA hydratase: BLSMQ_1273; 3-hydroxyacyl-CoA dehydrogenase / enoyl-CoA hydratase / 3-hydroxybutyryl-CoA epimerase: BLSMQ_0970.
Step 11: (S)-3-Hydroxydodecanoyl-CoA <=> 3-Oxododecanoyl-CoA. (S)-3-Hydroxydodecanoyl-CoA + NAD+ <=> 3-Oxododecanoyl-CoA + NADH + H+ (R04741, EC 1.1.1.35). Catalysed by 3-hydroxyacyl-CoA dehydrogenase / enoyl-CoA hydratase / 3-hydroxybutyryl-CoA epimerase: BLSMQ_0970.
Step 12: 3-Oxododecanoyl-CoA <=> Decanoyl-CoA + Acetyl-CoA. Decanoyl-CoA + Acetyl-CoA <=> CoA + 3-Oxododecanoyl-CoA (R04742, EC 2.3.1.16). Catalysed by acetyl-CoA acyltransferase: BLSMQ_2376.
Step 13: Decanoyl-CoA => trans-Dec-2-enoyl-CoA. Decanoyl-CoA + FAD <=> trans-Dec-2-enoyl-CoA + FADH2 (R04754, EC 1.3.3.6, 1.3.8.7, 1.3.8.8). Catalysed by acyl-CoA oxidase: BLSMQ_2105; acyl-CoA dehydrogenase: BLSMQ_0556, BLSMQ_1364; long-chain-acyl-CoA dehydrogenase: BLSMQ_0597.
Step 14: trans-Dec-2-enoyl-CoA <=> (S)-Hydroxydecanoyl-CoA. (S)-Hydroxydecanoyl-CoA <=> trans-Dec-2-enoyl-CoA + H2O (R04744, EC 4.2.1.17). Catalysed by enoyl-CoA hydratase: BLSMQ_1273; 3-hydroxyacyl-CoA dehydrogenase / enoyl-CoA hydratase / 3-hydroxybutyryl-CoA epimerase: BLSMQ_0970.
Step 15: (S)-Hydroxydecanoyl-CoA <=> 3-Oxodecanoyl-CoA. Reaction R04743. No gene is listed for this step.
Step 16: 3-Oxodecanoyl-CoA <=> Octanoyl-CoA + Acetyl-CoA. Octanoyl-CoA + Acetyl-CoA <=> CoA + 3-Oxodecanoyl-CoA (R03778, EC 2.3.1.16). Catalysed by acetyl-CoA acyltransferase: BLSMQ_2376.
Step 17: Octanoyl-CoA => trans-Oct-2-enoyl-CoA. Octanoyl-CoA + FAD <=> trans-Oct-2-enoyl-CoA + FADH2 (R03777, EC 1.3.3.6, 1.3.8.7, 1.3.8.8). Catalysed by acyl-CoA oxidase: BLSMQ_2105; acyl-CoA dehydrogenase: BLSMQ_0556, BLSMQ_1364; long-chain-acyl-CoA dehydrogenase: BLSMQ_0597.
Step 18: trans-Oct-2-enoyl-CoA <=> (S)-3-Hydroxyoctanoyl-CoA. (S)-3-Hydroxyoctanoyl-CoA <=> trans-Oct-2-enoyl-CoA + H2O (R04746, EC 4.2.1.17). Catalysed by enoyl-CoA hydratase: BLSMQ_1273; 3-hydroxyacyl-CoA dehydrogenase / enoyl-CoA hydratase / 3-hydroxybutyryl-CoA epimerase: BLSMQ_0970.
Step 19: (S)-3-Hydroxyoctanoyl-CoA <=> 3-Oxooctanoyl-CoA. (S)-3-Hydroxyoctanoyl-CoA + NAD+ <=> 3-Oxooctanoyl-CoA + NADH + H+ (R04745, EC 1.1.1.35). Catalysed by 3-hydroxyacyl-CoA dehydrogenase / enoyl-CoA hydratase / 3-hydroxybutyryl-CoA epimerase: BLSMQ_0970.
Step 20: 3-Oxooctanoyl-CoA <=> Hexanoyl-CoA + Acetyl-CoA. Hexanoyl-CoA + Acetyl-CoA <=> CoA + 3-Oxooctanoyl-CoA (R04747, EC 2.3.1.16). Catalysed by acetyl-CoA acyltransferase: BLSMQ_2376.
Step 21: Hexanoyl-CoA => trans-Hex-2-enoyl-CoA. Hexanoyl-CoA + FAD <=> trans-Hex-2-enoyl-CoA + FADH2 (R04751, EC 1.3.3.6, 1.3.8.7, 1.3.8.8). Catalysed by acyl-CoA oxidase: BLSMQ_2105; acyl-CoA dehydrogenase: BLSMQ_0556, BLSMQ_1364; long-chain-acyl-CoA dehydrogenase: BLSMQ_0597.
Step 22: trans-Hex-2-enoyl-CoA <=> (S)-Hydroxyhexanoyl-CoA. (S)-Hydroxyhexanoyl-CoA <=> trans-Hex-2-enoyl-CoA + H2O (R04749, EC 4.2.1.17). Catalysed by enoyl-CoA hydratase: BLSMQ_1273; 3-hydroxyacyl-CoA dehydrogenase / enoyl-CoA hydratase / 3-hydroxybutyryl-CoA epimerase: BLSMQ_0970.
Step 23: (S)-Hydroxyhexanoyl-CoA <=> 3-Oxohexanoyl-CoA. (S)-Hydroxyhexanoyl-CoA + NAD+ <=> 3-Oxohexanoyl-CoA + NADH + H+ (R04748, EC 1.1.1.35). Catalysed by 3-hydroxyacyl-CoA dehydrogenase / enoyl-CoA hydratase / 3-hydroxybutyryl-CoA epimerase: BLSMQ_0970.
Step 24: 3-Oxohexanoyl-CoA <=> Butanoyl-CoA + Acetyl-CoA. Acetyl-CoA + Butanoyl-CoA <=> CoA + 3-Oxohexanoyl-CoA (R01177, EC 2.3.1.16, 2.3.1.9). Catalysed by acetyl-CoA C-acetyltransferase: BLSMQ_0191, BLSMQ_0969, BLSMQ_1768, BLSMQ_2103, BLSMQ_3696; acetyl-CoA acyltransferase: BLSMQ_2376.
Step 25: Butanoyl-CoA <=> Crotonoyl-CoA. Butanoyl-CoA + FAD <=> FADH2 + Crotonoyl-CoA (R01175, EC 1.3.3.6, 1.3.8.7). Catalysed by acyl-CoA oxidase: BLSMQ_2105; acyl-CoA dehydrogenase: BLSMQ_0556, BLSMQ_1364.
Step 26: Crotonoyl-CoA <=> (S)-3-Hydroxybutanoyl-CoA. (S)-3-Hydroxybutanoyl-CoA <=> Crotonoyl-CoA + H2O (R03026, EC 4.2.1.17). Catalysed by enoyl-CoA hydratase: BLSMQ_1273; 3-hydroxyacyl-CoA dehydrogenase / enoyl-CoA hydratase / 3-hydroxybutyryl-CoA epimerase: BLSMQ_0970.
Step 27: (S)-3-Hydroxybutanoyl-CoA <=> Acetoacetyl-CoA. (S)-3-Hydroxybutanoyl-CoA + NAD+ <=> Acetoacetyl-CoA + NADH + H+ (R01975, EC 1.1.1.35). Catalysed by 3-hydroxyacyl-CoA dehydrogenase / enoyl-CoA hydratase / 3-hydroxybutyryl-CoA epimerase: BLSMQ_0970.
Step 28: Acetoacetyl-CoA <=> Acetyl-CoA. 2 Acetyl-CoA <=> CoA + Acetoacetyl-CoA (R00238, EC 2.3.1.16, 2.3.1.9). Catalysed by acetyl-CoA C-acetyltransferase: BLSMQ_0191, BLSMQ_0969, BLSMQ_1768, BLSMQ_2103, BLSMQ_3696; acetyl-CoA acyltransferase: BLSMQ_2376.

## Reaction sequence 2 (genes listed for only part of it)
Step 1: Acetyl-CoA => Malonyl-CoA. ATP + Acetyl-CoA + HCO3- <=> ADP + Orthophosphate + Malonyl-CoA (R00742, EC 6.4.1.2). Catalysed by acetyl-CoA/propionyl-CoA/long-chain acyl-CoA carboxylase, biotin carboxylase, biotin carboxyl carrier protein: BLSMQ_1540, BLSMQ_2801.
Step 2: Malonyl-CoA => Malonyl-[acyl-carrier protein]. Malonyl-CoA + Acyl-carrier protein <=> CoA + Malonyl-[acyl-carrier protein] (R01626, EC 2.3.1.39). Catalysed by [acyl-carrier-protein] S-malonyltransferase: BLSMQ_1897.
Step 3: From the substrate of step 1: Acetyl-CoA => Acetyl-[acyl-carrier protein]. Reaction R01624. No gene is listed for this step.
Step 4: Acetyl-[acyl-carrier protein] + Malonyl-[acyl-carrier protein] => Acetoacetyl-[acp]. Acetyl-[acyl-carrier protein] + Malonyl-[acyl-carrier protein] <=> Acetoacetyl-[acp] + CO2 + Acyl-carrier protein (R04355, EC 2.3.1.179). Catalysed by 3-oxoacyl-[acyl-carrier-protein] synthase II: BLSMQ_0095, BLSMQ_1894.
* Alternative to steps 3-4: Acetyl-CoA + Malonyl-[acyl-carrier protein] => Acetoacetyl-[acp]. Acetyl-CoA + Malonyl-[acyl-carrier protein] <=> Acetoacetyl-[acp] + CoA + CO2 (R10707, EC 2.3.1.180). Catalysed by 3-oxoacyl-[acyl-carrier-protein] synthase III: BLSMQ_1896.

## Further reactions
* Acetoacetyl-[acp] => (3R)-3-Hydroxybutanoyl-[acyl-carrier protein]. (3R)-3-Hydroxybutanoyl-[acyl-carrier protein] + NADP+ <=> Acetoacetyl-[acp] + NADPH + H+ (R04533, EC 1.1.1.100). Catalysed by 3-oxoacyl-[acyl-carrier protein] reductase: BLSMQ_0197, BLSMQ_0426, BLSMQ_2102, BLSMQ_2127, BLSMQ_2377, BLSMQ_3420, BLSMQ_3611.
* Butyryl-[acp] + Malonyl-[acyl-carrier protein] => 3-Oxohexanoyl-[acp]. Butyryl-[acp] + Malonyl-[acyl-carrier protein] <=> 3-Oxohexanoyl-[acp] + CO2 + Acyl-carrier protein (R04952, EC 2.3.1.179). Catalysed by 3-oxoacyl-[acyl-carrier-protein] synthase II: BLSMQ_0095, BLSMQ_1894.
* 3-Oxohexanoyl-[acp] => (3R)-3-Hydroxyhexanoyl-[acyl-carrier protein]. (3R)-3-Hydroxyhexanoyl-[acyl-carrier protein] + NADP+ <=> 3-Oxohexanoyl-[acp] + NADPH + H+ (R04953, EC 1.1.1.100). Catalysed by 3-oxoacyl-[acyl-carrier protein] reductase: BLSMQ_0197, BLSMQ_0426, BLSMQ_2102, BLSMQ_2127, BLSMQ_2377, BLSMQ_3420, BLSMQ_3611.
* Hexanoyl-[acp] + Malonyl-[acyl-carrier protein] => 3-Oxooctanoyl-[acp]. Hexanoyl-[acp] + Malonyl-[acyl-carrier protein] <=> 3-Oxooctanoyl-[acp] + CO2 + Acyl-carrier protein (R04957, EC 2.3.1.179). Catalysed by 3-oxoacyl-[acyl-carrier-protein] synthase II: BLSMQ_0095, BLSMQ_1894.
* 3-Oxooctanoyl-[acp] => (3R)-3-Hydroxyoctanoyl-[acyl-carrier protein]. (3R)-3-Hydroxyoctanoyl-[acyl-carrier protein] + NADP+ <=> 3-Oxooctanoyl-[acp] + NADPH + H+ (R04536, EC 1.1.1.100). Catalysed by 3-oxoacyl-[acyl-carrier protein] reductase: BLSMQ_0197, BLSMQ_0426, BLSMQ_2102, BLSMQ_2127, BLSMQ_2377, BLSMQ_3420, BLSMQ_3611.
* Octanoyl-[acp] + Malonyl-[acyl-carrier protein] => 3-Oxodecanoyl-[acp]. Octanoyl-[acp] + Malonyl-[acyl-carrier protein] <=> 3-Oxodecanoyl-[acp] + CO2 + Acyl-carrier protein (R04960, EC 2.3.1.179). Catalysed by 3-oxoacyl-[acyl-carrier-protein] synthase II: BLSMQ_0095, BLSMQ_1894.
* 3-Oxodecanoyl-[acp] => (3R)-3-Hydroxydecanoyl-[acyl-carrier protein]. (3R)-3-Hydroxydecanoyl-[acyl-carrier protein] + NADP+ <=> 3-Oxodecanoyl-[acp] + NADPH (R04534, EC 1.1.1.100). Catalysed by 3-oxoacyl-[acyl-carrier protein] reductase: BLSMQ_0197, BLSMQ_0426, BLSMQ_2102, BLSMQ_2127, BLSMQ_2377, BLSMQ_3420, BLSMQ_3611.
* Decanoyl-[acp] + Malonyl-[acyl-carrier protein] => 3-Oxododecanoyl-[acp]. Decanoyl-[acp] + Malonyl-[acyl-carrier protein] <=> 3-Oxododecanoyl-[acp] + CO2 + Acyl-carrier protein (R04963, EC 2.3.1.179). Catalysed by 3-oxoacyl-[acyl-carrier-protein] synthase II: BLSMQ_0095, BLSMQ_1894.
* 3-Oxododecanoyl-[acp] => (3R)-3-Hydroxydodecanoyl-[acyl-carrier protein]. (3R)-3-Hydroxydodecanoyl-[acyl-carrier protein] + NADP+ <=> 3-Oxododecanoyl-[acp] + NADPH + H+ (R04964, EC 1.1.1.100). Catalysed by 3-oxoacyl-[acyl-carrier protein] reductase: BLSMQ_0197, BLSMQ_0426, BLSMQ_2102, BLSMQ_2127, BLSMQ_2377, BLSMQ_3420, BLSMQ_3611.
* Dodecanoyl-[acyl-carrier protein] + Malonyl-[acyl-carrier protein] => 3-Oxotetradecanoyl-[acp]. Dodecanoyl-[acyl-carrier protein] + Malonyl-[acyl-carrier protein] <=> 3-Oxotetradecanoyl-[acp] + CO2 + Acyl-carrier protein (R04726, EC 2.3.1.179). Catalysed by 3-oxoacyl-[acyl-carrier-protein] synthase II: BLSMQ_0095, BLSMQ_1894.
* 3-Oxotetradecanoyl-[acp] => (3R)-3-Hydroxytetradecanoyl-[acyl-carrier protein]. (3R)-3-Hydroxytetradecanoyl-[acyl-carrier protein] + NADP+ <=> 3-Oxotetradecanoyl-[acp] + NADPH + H+ (R04566, EC 1.1.1.100). Catalysed by 3-oxoacyl-[acyl-carrier protein] reductase: BLSMQ_0197, BLSMQ_0426, BLSMQ_2102, BLSMQ_2127, BLSMQ_2377, BLSMQ_3420, BLSMQ_3611.
* Tetradecanoyl-[acp] + Malonyl-[acyl-carrier protein] => 3-Oxohexadecanoyl-[acp]. Tetradecanoyl-[acp] + Malonyl-[acyl-carrier protein] <=> 3-Oxohexadecanoyl-[acp] + CO2 + Acyl-carrier protein (R04968, EC 2.3.1.179). Catalysed by 3-oxoacyl-[acyl-carrier-protein] synthase II: BLSMQ_0095, BLSMQ_1894.
* 3-Oxohexadecanoyl-[acp] => (3R)-3-Hydroxypalmitoyl-[acyl-carrier protein]. (3R)-3-Hydroxypalmitoyl-[acyl-carrier protein] + NADP+ <=> 3-Oxohexadecanoyl-[acp] + NADPH + H+ (R04543, EC 1.1.1.100). Catalysed by 3-oxoacyl-[acyl-carrier protein] reductase: BLSMQ_0197, BLSMQ_0426, BLSMQ_2102, BLSMQ_2127, BLSMQ_2377, BLSMQ_3420, BLSMQ_3611.
* (6Z,9Z,12Z,15Z,18Z,21Z)-Tetracosahexaenoyl-CoA => (2E,6Z,9Z,12Z,15Z,18Z,21Z)-Tetracosaheptaenoyl-CoA. (6Z,9Z,12Z,15Z,18Z,21Z)-Tetracosahexaenoyl-CoA + Oxygen <=> (2E,6Z,9Z,12Z,15Z,18Z,21Z)-Tetracosaheptaenoyl-CoA + Hydrogen peroxide (R07934, EC 1.3.3.6). Catalysed by acyl-CoA oxidase: BLSMQ_2105.
* (6Z,9Z,12Z,15Z,18Z)-Tetracosapentaenoyl-CoA => (2E,6Z,9Z,12Z,15Z,18Z)-Tetracosahexaenoyl-CoA. (6Z,9Z,12Z,15Z,18Z)-Tetracosapentaenoyl-CoA + Oxygen <=> (2E,6Z,9Z,12Z,15Z,18Z)-Tetracosahexaenoyl-CoA + Hydrogen peroxide (R07950, EC 1.3.3.6). Catalysed by acyl-CoA oxidase: BLSMQ_2105.
* Hexadecanoic acid => Palmitoyl-CoA. ATP + Hexadecanoic acid + CoA <=> AMP + Palmitoyl-CoA + Diphosphate (R01280, EC 6.2.1.3). Catalysed by long-chain-fatty-acid---CoA ligase: BLSMQ_0343, BLSMQ_0549, BLSMQ_1363, BLSMQ_2263.
* Hexadecanoyl-[acp] => 3-Oxostearoyl-[acp]. Hexadecanoyl-[acp] + Malonyl-[acyl-carrier protein] <=> 3-Oxostearoyl-[acp] + Acyl-carrier protein + CO2 (R07762, EC 2.3.1.179). Catalysed by 3-oxoacyl-[acyl-carrier-protein] synthase II: BLSMQ_0095, BLSMQ_1894.
* 3-Oxostearoyl-[acp] => (3R)-3-Hydroxyoctadecanoyl-[acyl-carrier protein]. 3-Oxostearoyl-[acp] + NADPH + H+ <=> (3R)-3-Hydroxyoctadecanoyl-[acyl-carrier protein] + NADP+ (R07763, EC 1.1.1.100). Catalysed by 3-oxoacyl-[acyl-carrier protein] reductase: BLSMQ_0197, BLSMQ_0426, BLSMQ_2102, BLSMQ_2127, BLSMQ_2377, BLSMQ_3420, BLSMQ_3611.

This pathway is Fatty acid metabolism - Brevibacterium aurantiacum.
KEGG pathway blin01212
Class: Pathway map

## Modules complete in this genome
* beta-Oxidation, acyl-CoA synthesis (M00086)
* beta-Oxidation (M00087)
